Pathway: beta-Alanine metabolism - Mesorhizobium sp. NBSH29
KEGG pathway mesn00410
Organism: Mesorhizobium sp. NBSH29
The steps and any description are KEGG's general ones. This genome's genes are matched to them by orthology.
Only part of this genome's gene assignments is listed here.
Class: Metabolism > Metabolism of other amino acids

Reactions:
* 3-Oxopropanoate => Acetyl-CoA. 3-Oxopropanoate + CoA + NAD+ <=> Acetyl-CoA + CO2 + NADH + H+ (R00705, EC 1.2.1.18, 1.2.1.27). Catalysed by malonate-semialdehyde dehydrogenase (acetylating) / methylmalonate-semialdehyde dehydrogenase: mmsA (GA830_03620).
* 3-Oxopropanoate => Acetyl-CoA. 3-Oxopropanoate + CoA + NADP+ <=> Acetyl-CoA + CO2 + NADPH + H+ (R00706, EC 1.2.1.18). Catalysed by malonate-semialdehyde dehydrogenase (acetylating) / methylmalonate-semialdehyde dehydrogenase: mmsA.
* 3-Oxopropanoate <=> beta-Alanine. L-Alanine + 3-Oxopropanoate <=> Pyruvate + beta-Alanine (R00907, EC 2.6.1.18). Catalysed by beta-alanine--pyruvate transaminase: GA830_16985.
* 5,6-Dihydrouracil <=> Uracil. 5,6-Dihydrouracil + NAD+ <=> Uracil + NADH + H+ (R00977, EC 1.3.1.1). Catalysed by dihydropyrimidine dehydrogenase (NAD+) subunit PreA: preA (GA830_17000).
